L-histidine degradation VI in an organism or community that the file does not name
Subsystem of genome5 (anttonalberdi/metadeep), a genome-scale metabolic model of an organism or community that the file does not name. It holds 4 reactions.
The model file names no subsystems; reactions are grouped by the subsystem or pathway that their identifiers have in BiGG, VMH, KEGG or MetaCyc, so a group may be only a fragment of its pathway.

1. rxn11487
   4-imidazolone-5-propanoate + dioxygen + H2O + a reduced two electron carrier -> 4-oxoglutaramate + ammonium + formate + an oxidized electron carrier  (cytosol)

2. rxn00201
   4-oxoglutaramate + H2O -> 2-oxoglutarate + ammonium  (cytosol)

3. rxn11596
   4-imidazolone-5-propanoate + H2O -> formyl-L-isoglutamine  (cytosol)

4. RXN-7592
   formyl-L-isoglutamine + H2O -> L-isoglutamine + formate  (cytosol)